# Cardiolipin Biosynthesis CL(10:0/14:1(9Z)/22:0/24:0) (PW004714)

Organism: Saccharomyces cerevisiae S288C
Source: YMDB

## Proteins
Probable 1-acyl-sn-glycerol-3-phosphate acyltransferase (SLC1, YDL052C, P33333); Glycerol-3-phosphate O-acyltransferase 1 (GPT1, YBL011W, P32784); Glycerol-3-phosphate O-acyltransferase 2 (GPT2, YKR067W, P36148); Lysophospholipid acyltransferase (ALE1, YOR175C, Q08548); CDP-diacylglycerol--glycerol-3-phosphate 3-phosphatidyltransferase (PGS1, YCL004W, P25578); Phosphatidate cytidylyltransferase (CDS1, YBR029C, P38221); Cardiolipin synthase (CRD1, YDL142C, Q07560); Lipase 5 (TGL5, YOR081C, Q12043); Lipase 4 (TGL4, YKR089C, P36165); Phosphatidylglycerophosphatase GEP4, mitochondrial (GEP4, YHR100C, P38812); Taz1p (N1NWI7); Cld1p (N1P9W4); Mitochondrial distribution and morphology protein 35 (MDM35, YKL053C-A, O60200); Mitochondrial distribution and morphology protein 10 (MDM10, YAL010C, P18409); Maintenance of mitochondrial morphology protein 1 (MMM1, YLL006W, P41800); Mitochondrial distribution and morphology protein 34 (MDM34, YGL219C, P53083); Phosphatidate cytidylyltransferase, mitochondrial (TAM41, YGR046W, P53230); Protein UPS1, mitochondrial (UPS1, YLR193C, Q05776); Lysophosphatidic acid:oleoyl-CoA acyltransferase 1 (LOA1, YPR139C, Q06508); Mitochondrial distribution and morphology protein 12 (MDM12, YOL009C, Q92328)

## Metabolites
Coenzyme A; Glycerol 3-phosphate; Pyrophosphate; LPA(16:0/0:0); Cytidine triphosphate; Palmityl-CoA; Dihydroxyacetone phosphate; Cytidine monophosphate; NADPH; NADP; hexadec-2-enoyl-CoA; palmitoyl-CoA; hydron; water; phosphate; PA(16:0/16:1(9Z)); CL(10:0/14:1(9Z)/22:0/24:0); 1-MLCL(0:0/10:0/14:1(9Z)/22:0); 2-MLCL(10:0/14:1(9Z)/22:0/0:0); CDP-DG(10:0/14:1(9Z)); CDP-DG(22:0/24:0); PA(10:0/14:1(9Z)); PGP(16:0/16:0); PG(16:0/16:0); Glycerone phosphate

## Reactions of these enzymes among the pathway's metabolites
1. PA(10:0/14:1(9Z)) + Hydrogen Ion + Cytidine triphosphate => Pyrophosphate + CDP-DG(10:0/14:1(9Z)); enzyme: Phosphatidate cytidylyltransferase (CDS1), Phosphatidate cytidylyltransferase, mitochondrial (TAM41)
2. CDP-DG(10:0/14:1(9Z)) + Glycerol 3-phosphate => PGP(16:0/16:0) + Hydrogen Ion + Cytidine monophosphate; enzyme: CDP-diacylglycerol--glycerol-3-phosphate 3-phosphatidyltransferase (PGS1)
3. PGP(16:0/16:0) + water => phosphate + PG(16:0/16:0); enzyme: Phosphatidylglycerophosphatase GEP4, mitochondrial (GEP4)
4. PG(16:0/16:0) + CDP-DG(22:0/24:0) => Cytidine monophosphate + Hydrogen Ion + CL(10:0/14:1(9Z)/22:0/24:0); enzyme: Cardiolipin synthase (CRD1)
5. CL(10:0/14:1(9Z)/22:0/24:0) => 1-MLCL(0:0/10:0/14:1(9Z)/22:0); enzyme: Cld1p (N1P9W4)
6. 2-MLCL(10:0/14:1(9Z)/22:0/0:0) => CL(10:0/14:1(9Z)/22:0/24:0); enzyme: Taz1p (N1NWI7)